Glycerophospholipid metabolism in Ligilactobacillus salivarius
Subsystem of Lactobacillus salivarius strain 609_LSAL (Tjmoutinho/Lactobacillus), a genome-scale metabolic model of Ligilactobacillus salivarius. It holds 10 reactions and 10 genes.
The model file names no subsystems; reactions are grouped by the subsystem or pathway that their identifiers have in BiGG, VMH, KEGG or MetaCyc, so a group may be only a fragment of its pathway.

- H2O + Glycerophosphocholine => H+ + Glycerol-3-phosphate + Choline in the cytosol. sn-Glycero-3-phosphocholine glycerophosphohydrolase (EC 3.1.4.2, 3.1.4.46), encoded by 1624_._26_._peg_._1357 or 1624_._26_._peg_._970.
- NADP + Glycerol-3-phosphate <=> NADPH + H+ + Glycerone-phosphate in the cytosol. sn-Glycerol-3-phosphate:NADP+ 2-oxidoreductase (EC 1.1.1.94), encoded by 1624_._26_._peg_._1625 or 1624_._26_._peg_._1625.
- NAD + Glycerol-3-phosphate <=> NADH + H+ + Glycerone-phosphate in the cytosol. sn-Glycerol-3-phosphate:NAD+ 2-oxidoreductase (EC 1.1.1.8, 1.1.1.94), encoded by 1624_._26_._peg_._1625 or 1624_._26_._peg_._1625.
- Glycerone-phosphate + Acyl-CoA <=> CoA + Acylglycerone phosphate in the cytosol. Acyl-CoA:glycerone-phosphate O-acyltransferase (EC 2.3.1.42), encoded by 1624_._26_._peg_._1007 or 1624_._26_._peg_._1364.
- FAD + H+ + Glycerol-3-phosphate <=> Glycerone-phosphate + FADH2 in the cytosol. sn-Glycerol-3-phosphate:(acceptor) 2-oxidoreductase (EC 1.1.5.3, 1.1.99.5), encoded by 1624_._26_._peg_._1785.
- H2O + Glycerophosphoethanolamine <=> H+ + Glycerol-3-phosphate + Aminoethanol in the cytosol. sn-Glycero-3-phosphoethanolamine glycerophosphohydrolase (EC 3.1.4.2, 3.1.4.46), encoded by 1624_._26_._peg_._1357 or 1624_._26_._peg_._970.
- CTP + Glycerol-3-phosphate <=> PPi + CDPglycerol in the cytosol. CTP:sn-glycerol-3-phosphate cytidylyltransferase (EC 2.7.7.39), encoded by 1624_._26_._peg_._1410.
- Aminoethanol <=> NH3 + Acetaldehyde in the cytosol. ethanolamine ammonia-lyase (acetaldehyde-forming) (EC 4.3.1.7), encoded by 1624_._26_._peg_._1252.
- ATP + Choline <=> ADP + H+ + Phosphocholine in the cytosol. ATP:choline phosphotransferase (EC 2.7.1.32), encoded by 1624_._26_._peg_._276.
- CTP + Phosphoethanolamine <=> PPi + CDPethanolamine in the cytosol. CTP:ethanolamine-phosphate cytidylyltransferase (EC 2.7.7.14), encoded by 1624_._26_._peg_._178.

Genes: 1624_._26_._peg_._1252, 1624_._26_._peg_._1625, 1624_._26_._peg_._1357, 1624_._26_._peg_._970, 1624_._26_._peg_._178, 1624_._26_._peg_._276, 1624_._26_._peg_._1007, 1624_._26_._peg_._1364, 1624_._26_._peg_._1785, 1624_._26_._peg_._1410